L-ascorbate biosynthesis VI (engineered pathway) in an organism or community that the file does not name
Subsystem of metaCycRxns (SysBioChalmers/RAVEN), a genome-scale metabolic model of an organism or community that the file does not name. It holds 7 reactions.

1. RXN-12108
   L-Ascorbate + H2O <=> L-Sorbosonate

2. D-glucose:ubiquinone oxidoreductase, EC 1.1.5.2
   D-Glucose + UQ => Gluconolactone + UQH2

3. D-Glucono-1,5-lactone lactonohydrolase, EC 3.1.1.17
   Gluconolactone + H2O => GLCN + H+

4. 2-ketogluconate reductase, EC 1.1.99.3
   an oxidized electron carrier + GLCN => 2-Dehydro-D-gluconate + A(H2)

5. 2-dehydro-D-gluconate:NADP+ 2-oxidoreductase, EC 1.1.1.274
   2-Dehydro-D-gluconate + NADP <=> 2,5-diketo-D-gluconate + NADPH + H+

6. 2-dehydro-L-idonate:NADP+ 5-oxidoreductase, EC 1.1.1.346
   2,5-diketo-D-gluconate + NADPH + H+ => L-Sorbosonate + NADP
   Evidence: PMID 3597405, 10427017, 9618487

7. 2-dehydro-D-gluconate:acceptor 2-oxidoreductase, EC 1.1.99.4
   an oxidized electron carrier + 2-Dehydro-D-gluconate => 2,5-diketo-D-gluconate + A(H2)